Cardiolipin Biosynthesis CL(8:0/8:0/10:0/24:0) (SMP0345362)

Organism: Mus musculus
Category: Metabolite Pathway / Metabolic

Description
Cardiolipin (CL) is an important component of the inner mitochondrial membrane where it constitutes about 20% of the total lipid composition. It is essential for the optimal function of numerous enzymes that are involved in mitochondrial energy metabolism (Wikipedia). Cardiolipin biosynthesis occurs mainly in the mitochondria, but there also exists an alternative synthesis route for CDP-diacylglycerol that takes place in the endoplasmic reticulum. This second route may supplement this pathway. All membrane-localized enzymes are coloured dark green in the image. First, dihydroxyacetone phosphate (or glycerone phosphate) from glycolysis is used by the cytosolic enzyme glycerol-3-phosphate dehydrogenase [NAD(+)] to synthesize sn-glycerol 3-phosphate. Second, the mitochondrial outer membrane enzyme glycerol-3-phosphate acyltransferase esterifies an acyl-group to the sn-1 position of sn-glycerol 3-phosphate to form 1-acyl-sn-glycerol 3-phosphate (lysophosphatidic acid or LPA). Third, the enzyme 1-acyl-sn-glycerol-3-phosphate acyltransferase converts LPA into phosphatidic acid (PA or 1,2-diacyl-sn-glycerol 3-phosphate) by esterifying an acyl-group to the sn-2 position of the glycerol backbone. PA is then transferred to the inner mitochondrial membrane to continue cardiolipin synthesis. Fourth, magnesium-dependent phosphatidate cytidylyltransferase catalyzes the conversion of PA into CDP-diacylglycerol. Fifth, CDP-diacylglycerol--glycerol-3-phosphate 3-phosphatidyltransferase synthesizes phosphatidylglycerophosphate (PGP). Sixth, phosphatidylglycerophosphatase and protein-tyrosine phosphatase dephosphorylates PGP to form phosphatidylglycerol (PG). Last, cardiolipin synthase catalyzes the synthesis of cardiolipin by transferring a phosphatidyl group from a second CDP-diacylglycerol to PG. It requires a divalent metal cation cofactor.

References
PMID 3027100, PMID 3755721, PMID 3015943, PMID 1721057, PMID 16682971, PMID 16141072